Pathway: Lysine biosynthesis - Synechocystis sp. PCC 7338
KEGG pathway synh00300
Organism: Synechocystis sp. PCC 7338 (Prokaryotes > Bacteria > Cyanobacteriota > Synechocystis)
The steps and any description are KEGG's general ones. This genome's genes are matched to them by orthology.
Only part of this genome's gene assignments is listed here.
Class: Metabolism > Amino acid metabolism

Reactions:
- L-Aspartate 4-semialdehyde => (2S,4S)-4-Hydroxy-2,3,4,5-tetrahydrodipicolinate. L-Aspartate 4-semialdehyde + Pyruvate <=> (2S,4S)-4-Hydroxy-2,3,4,5-tetrahydrodipicolinate + H2O (R10147, EC 4.3.3.7). Catalysed by 4-hydroxy-tetrahydrodipicolinate synthase: dapA (HTZ78_17160).
- meso-2,6-Diaminoheptanedioate => L-Lysine. meso-2,6-Diaminoheptanedioate <=> L-Lysine + CO2 (R00451, EC 4.1.1.20). Catalysed by diaminopimelate decarboxylase: lysA (HTZ78_09285).
- UDP-N-acetylmuramoyl-L-alanyl-gamma-D-glutamyl-meso-2,6-diaminopimelate => UDP-N-acetylmuramoyl-L-alanyl-D-glutamyl-6-carboxy-L-lysyl-D-alanyl-D-alanine. ATP + UDP-N-acetylmuramoyl-L-alanyl-gamma-D-glutamyl-meso-2,6-diaminopimelate + D-Alanyl-D-alanine <=> ADP + Orthophosphate + UDP-N-acetylmuramoyl-L-alanyl-D-glutamyl-6-carboxy-L-lysyl-D-alanyl-D-alanine (R04617, EC 6.3.2.10). Catalysed by UDP-N-acetylmuramoyl-tripeptide--D-alanyl-D-alanine ligase: HTZ78_11975.

Modules complete in this genome:
- Lysine biosynthesis, DAP aminotransferase pathway, aspartate => lysine (M00527)
